Latilactobacillus_sakei_ELA214065_testmultiplegenomes (TheMEMOLab/SalmonMicrobialGenomeAtlas_SMGA): One carbon pool by folate
Organism: Latilactobacillus sakei
9 reactions and 7 genes.
The model file names no subsystems; reactions are grouped by the subsystem or pathway that their identifiers have in BiGG, VMH, KEGG or MetaCyc, so a group may be only a fragment of its pathway.

- Nicotinamide adenine dinucleotide phosphate + 5,6,7,8-Tetrahydrofolate <-> H+ + Nicotinamide adenine dinucleotide phosphate - reduced + 7,8-Dihydrofolate in the cytosol. 5 6 7 8 tetrahydrofolate NADP plus oxidoreductase (EC 1.5.1.3), encoded by Latilactobacillus_sakei_ELA214065__testmultiplegenomes.RAST.CDS.97 or Latilactobacillus_sakei_ELA214065__testmultiplegenomes.RAST.CDS.276.
- Nicotinamide adenine dinucleotide phosphate + 7,8-Dihydrofolate <-> H+ + Nicotinamide adenine dinucleotide phosphate - reduced + Folate in the cytosol. dihydrofolate NADP plus oxidoreductase (EC 1.5.1.3), encoded by Latilactobacillus_sakei_ELA214065__testmultiplegenomes.RAST.CDS.276 or Latilactobacillus_sakei_ELA214065__testmultiplegenomes.RAST.CDS.97.
- ATP + Formate + 5,6,7,8-Tetrahydrofolate -> ADP + Phosphate + 10-Formyltetrahydrofolate in the cytosol. Formate tetrahydrofolate ligase ADP forming (EC 6.3.4.3), encoded by Latilactobacillus_sakei_ELA214065__testmultiplegenomes.RAST.CDS.45.
- H2O + 5,10-Methenyltetrahydrofolate <-> H+ + 10-Formyltetrahydrofolate in the cytosol. 5 10 Methenyltetrahydrofolate 5 hydrolase decyclizing (EC 3.5.4.9), encoded by Latilactobacillus_sakei_ELA214065__testmultiplegenomes.RAST.CDS.821.
- Nicotinamide adenine dinucleotide phosphate + 5,10-Methylenetetrahydrofolate <-> Nicotinamide adenine dinucleotide phosphate - reduced + 5,10-Methenyltetrahydrofolate in the cytosol. 5 10 methylenetetrahydrofolate NADP plus oxidoreductase (EC 1.5.1.5), encoded by Latilactobacillus_sakei_ELA214065__testmultiplegenomes.RAST.CDS.821.
- H2O + 5,10-Methenyltetrahydrofolate <-> H+ + 5-Formyltetrahydrofolate in the cytosol. S Aminomethyldihydrolipoylprotein 6S tetrahydrofolate aminomethyltransferase ammonia forming (EC 2.1.2.10), encoded by Latilactobacillus_sakei_ELA214065__testmultiplegenomes.RAST.CDS.1148.
- ATP + 5-Formyltetrahydrofolate -> ADP + Phosphate + 5,10-Methenyltetrahydrofolate in the cytosol. 5 Formyltetrahydrofolate cyclo ligase ADP forming (EC 6.3.3.2), encoded by Latilactobacillus_sakei_ELA214065__testmultiplegenomes.RAST.CDS.1338.
- 2 H+ + 5,6,7,8-Tetrahydrofolate + N2-Formyl-N1-(5-phospho-D-ribosyl)glycinamide <-> H2O + 5,10-Methenyltetrahydrofolate + N1-(5-Phospho-D-ribosyl)glycinamide in the cytosol. R04326 (EC 2.1.2.2), encoded by Latilactobacillus_sakei_ELA214065__testmultiplegenomes.RAST.CDS.807.
- H+ + Nicotinamide adenine dinucleotide phosphate - reduced + 5,10-Methylenetetrahydrofolate -> Nicotinamide adenine dinucleotide phosphate + 5-Methyltetrahydrofolate in the cytosol. 5 methyltetrahydrofolate NADP plus oxidoreductase (EC 1.5.1.20), encoded by unknown gene.

Genes: Latilactobacillus_sakei_ELA214065__testmultiplegenomes.RAST.CDS.97, Latilactobacillus_sakei_ELA214065__testmultiplegenomes.RAST.CDS.276, Latilactobacillus_sakei_ELA214065__testmultiplegenomes.RAST.CDS.45, Latilactobacillus_sakei_ELA214065__testmultiplegenomes.RAST.CDS.821, Latilactobacillus_sakei_ELA214065__testmultiplegenomes.RAST.CDS.1148, Latilactobacillus_sakei_ELA214065__testmultiplegenomes.RAST.CDS.1338, Latilactobacillus_sakei_ELA214065__testmultiplegenomes.RAST.CDS.807